AGORA2 Staphylococcus sciuri subsp sciuri DSM 20345: genome-scale metabolic model of Staphylococcus sciuri subsp sciuri DSM 20345 (version 2.01)
AGORA2 reconstructs the metabolism of human-associated microbes: drafts from KBase/ModelSEED refined with the DEMETER pipeline (Heinken et al. 2023, PMID 36658342).

The model has 1341 reactions, 1158 metabolites and 863 genes. Metabolites by compartment: cytosol 1019, extracellular space 139.

Subsystems (reactions, genes):
- Transport, extracellular: 161, 163
- Glycerophospholipid metabolism: 157, 24
- Exchange/demand reaction: 150, 111
- Fatty acid synthesis: 118, 10
- Cell wall biosynthesis: 80, 44
- Nucleotide interconversion: 54, 32
- Valine, leucine, and isoleucine metabolism: 36, 23
- Glycolysis/gluconeogenesis: 33, 40
- Pentose phosphate pathway: 25, 24
- Methionine and cysteine metabolism: 24, 19
- Arginine and proline metabolism: 23, 19
- Glycine, serine, alanine, and threonine metabolism: 23, 24
- Pyrimidine synthesis: 23, 16
- Folate metabolism: 21, 16
- Citric acid cycle: 20, 16
- Ubiquinone and other terpenoid-quinone biosynthesis: 20, 7
- Pyruvate metabolism: 19, 24
- Peptide metabolism: 18, 4
- Reactions with no subsystem: 16, 30
- Histidine metabolism: 15, 18
- NAD metabolism: 14, 11
- Terpenoid backbone biosynthesis: 14, 9
- Glyoxylate and dicarboxylate metabolism: 14, 13
- Aminosugar metabolism: 13, 13
- Purine catabolism: 12, 14
- Tryptophan metabolism: 12, 13
- Purine synthesis: 11, 12
- CoA synthesis: 10, 10
- Vitamin B2 metabolism: 10, 9
- Phenylalanine metabolism: 10, 10
- Heme synthesis: 10, 10
- Inositol phosphate metabolism: 9, 6
- Galactose metabolism: 9, 8
- Pentose and glucuronate interconversions: 9, 11
- Vitamin B12 metabolism: 9, 5
- Glutamate metabolism: 8, 11
- Fatty acid oxidation: 8, 6
- Alanine and aspartate metabolism: 8, 8
- Starch and sucrose metabolism: 8, 6
- Thiamine metabolism: 8, 12
- Lysine metabolism: 7, 7
- Fructose and mannose metabolism: 7, 10
- Butanoate metabolism: 6, 5
- Urea cycle: 6, 5
- Pyrimidine catabolism: 6, 4
- Cholesterol metabolism: 5, 5
- Squalene and cholesterol synthesis: 5, 5
- Unassigned: 5, 4
- Propanoate metabolism: 4, 5
- Beta-alanine metabolism: 4, 4
- Nucleotide salvage pathway: 4, 4
- Naphthalene degradation: 4, 2
- Vitamin B6 metabolism: 3, 4
- Tetrahydrobiopterin metabolism: 3, 2
- Sulfur metabolism: 3, 7
- Tyrosine metabolism: 3, 5
- ROS detoxification: 3, 7
- Polycyclic aromatic hydrocarbon degradation: 2, 1
- Aminobenzoate degradation: 2, 2
- Methane metabolism: 2, 2
- Glutathione metabolism: 2, 4
- Biotin metabolism: 2, 5
- tRNA Charging: 2, 2
- Nitrogen metabolism: 2, 1
- Benzoate degradation: 1, 1
- Carbon fixation pathways in prokaryotes: 1, 1
- Miscellaneous: 1, 1
- Biosynthesis of siderophore group nonribosomal peptides: 1, 1
- Oxidative phosphorylation: 1, 1
- Lipoate metabolism: 1, 1
- Others: 1, 1